Penicillin and cephalosporin biosynthesis in Heliobacterium modesticaldum (strain ATCC 51547 / Ice1)
Subsystem of Path2Models BMID000000140394, a genome-scale metabolic model of Heliobacterium modesticaldum (strain ATCC 51547 / Ice1). It holds 1 reaction and 1 gene.
The model assigns no subsystems; reactions are grouped by the KEGG pathway of their KEGG reaction, so a group may be only a fragment of its pathway. Arrows are two-way because the pipeline did not curate directions.

1. Penicillin hydrolase, EC 3.5.2.6
   H2O + penicillin ⇌ penicilloic acid  (intracellular)
   Genes: HM1_2490
   KEGG R06363